One subsystem of SRR9275272.asm1 (Gibbons-Lab/2021_microbiome_course_data), a genome-scale metabolic model of an organism or community that the file does not name: 5 reactions and 1 gene.
The model file names no subsystems; reactions are grouped by the subsystem or pathway that their identifiers have in BiGG, VMH, KEGG or MetaCyc, so a group may be only a fragment of its pathway.

- 1,5-Diaminopentane + 2-Oxoglutarate → L-Glutamate + H2O + H+ + Piperideine in the cytosol. Cadaverine aminotranferase, no gene assigned.
- 5-Aminopentanoate + 2-Oxoglutarate ⇌ L-Glutamate + 5-Oxopentanoate in the cytosol. 5-aminopentanoate:2-oxoglutarate aminotransferase (EC 2.6.1.48), encoded by k141_80_14.
- H2O + NAD+ + 5-Oxopentanoate ⇌ Glutarate + 2 H+ + NADH in the cytosol. Glutarate-semialdehyde:NAD+ oxidoreductase (EC 1.2.1.20), no gene assigned.
- 2-Oxoglutarate + Glutarate + O2 → (S)-2-Hydroxyglutarate + CO2 + Succinate in the cytosol. Glutarate hydroxylase, no gene assigned.
- 2 H2O + NAD+ + Piperideine → 5-Aminopentanoate + H+ + NADH in the cytosol. Piperideine dehydrogenase (EC 1.5.1), no gene assigned.

Subsystem: Lysine metabolism